Organism: Cloacibacillus evryensis DSM 19522
Category: Metabolite Pathway / Metabolic
Propagated by homology from SMP0001901

Summary
Pseudouridine is phosphorylated by interacting with atp and a psuK resulting in the release of an ADP, a hydrogen ion and a pseudouridine 5'-phosphate. The latter compound then reacts with water through a pseudouridine 5'-phosphate glycosidase resulting in the release of a uracil and D-ribofuranose 5-phosphate

Pathway: Purine Degradation (SMP0452141)